factor 430 biosynthesis in an organism that the file does not name
Subsystem of halo_metacyc_kegg (Halo-GEM), a genome-scale metabolic model of an organism that the file does not name. It holds 3 reactions and 2 genes.

1. S-adenosyl-L-methionine:uroporphyrinogen-III C-methyltransferase;uroporphyrinogen-III (C2)-methyltransferase;uroporphyrin-III (C2)-methyltransferase (UROPORIIIMETHYLTRANSA-RXN)
   S-adenosyl-L-methionine + uroporphyrinogen-III => S-adenosyl-L-homocysteine + precorrin-1 + H+  (system)
   Genes: TD01GL000883 or TD01GL001649

2. uroporphyrinogen-III (C7)-methyltransferase;uroporphyrin-III (C7)-methyltransferase;S-adenosyl-L-methionine:precorrin-1 C-methyltransferase (RXN-8675)
   precorrin-1 + S-adenosyl-L-methionine => S-adenosyl-L-homocysteine + precorrin-2  (system)
   Genes: TD01GL000883 or TD01GL001649

3. precorrin-2 dehydrogenase (DIMETHUROPORDEHYDROG-RXN), EC 1.3.1.76
   precorrin-2 + NAD+ => NADH + 2 H+ + sirohydrochlorin  (system)
   Genes: TD01GL000883 or TD01GL001649